Methylglyoxal Metabolism in Escherichia coli str. K-12 substr. MG1655
Subsystem of mannoseaerobicNH4 (SBRG/MetPath), a genome-scale metabolic model of Escherichia coli str. K-12 substr. MG1655. It holds 9 reactions and 8 genes.

1. Aminoacetone:oxygen oxidoreductase(deaminating)(flavin-containing) (AACTOOR), EC 1.4.3.21, 1.4.3.4, 1.4.3.6
   Aminoacetone + H2O + O2 => Hydrogen peroxide + Methylglyoxal + Ammonium  (cytosol)

2. Aldose reductase (methylglyoxal) (ALR2), EC 1.1.1, 1.1.1.-
   H+ + Methylglyoxal + NADPH => Acetol + NADP+  (cytosol)
   Genes: dkgA or dkgB or yeaE or gpr

3. Glyoxalase III (GLYOX3), EC 4.2.1.130
   H2O + Methylglyoxal => H+ + D-Lactate  (cytosol)

4. D-Lactaldehyde:NAD+ 1-oxidoreductase (LALDO2x), EC 1.1.1.78, 1.1.1.79
   H+ + Methylglyoxal + NADH => D-Lactaldehyde + NAD+  (cytosol)
   Genes: gldA

5. Lacaldehyde reductase (R-propane-1,2-diol forming) (LCARR), EC 1.1.1.77
   H+ + D-Lactaldehyde + NADH <=> (R)-Propane-1,2-diol + NAD+  (cytosol)

6. L-Lactaldehyde:NADP+ 1-oxidoreductase (LALDO3), EC 1.1.1.283, 1.2.1.49
   H+ + Methylglyoxal + NADPH => L-Lactaldehyde + NADP+  (cytosol)

7. Lactoylglutathione lyase (LGTHL), EC 4.4.1.5
   Reduced glutathione + Methylglyoxal => (R)-S-Lactoylglutathione  (cytosol)
   Genes: gloA

8. Hydroxyacylglutathione hydrolase (GLYOX), EC 3.1.2.6
   H2O + (R)-S-Lactoylglutathione => Reduced glutathione + H+ + D-Lactate  (cytosol)
   Genes: gloB

9. Methylglyoxal synthase (MGSA), EC 4.2.3.3
   Dihydroxyacetone phosphate => Methylglyoxal + Phosphate  (cytosol)
   Genes: mgsA

Genes: dkgA, dkgB, yeaE, gpr, gloB, gldA, gloA, mgsA